One subsystem of Lactobacillus brevis strain G430 (Tjmoutinho/Lactobacillus), a genome-scale metabolic model of Levilactobacillus brevis: 6 reactions and 6 genes.
The model file names no subsystems; reactions are grouped by the subsystem or pathway that their identifiers have in BiGG, VMH, KEGG or MetaCyc, so a group may be only a fragment of its pathway.

1. acetyl-CoA:L-serine O-acetyltransferase, EC 2.3.1.30
   Acetyl-CoA + L-Serine -> CoA + O-Acetyl-L-serine  (cytosol)
   Genes: 1580_._129_._peg_._148

2. Methylthioadenosine methylthioribohydrolase, EC 3.2.2.16, 3.2.2.9
   H2O + 5-Methylthioadenosine <-> Adenine + 5-Methylthio-D-ribose  (cytosol)
   Genes: 1580_._129_._peg_._43 and 1580_._129_._peg_._43

3. S-Adenosyl-L-homocysteine homocysteinylribohydrolase, EC 3.2.2.9
   H2O + S-Adenosyl-homocysteine <-> Adenine + S-Ribosylhomocysteine  (cytosol)
   Genes: 1580_._129_._peg_._43 and 1580_._129_._peg_._43

4. ATP:L-methionine S-adenosyltransferase, EC 2.5.1.6
   H2O + ATP + L-Methionine -> Phosphate + PPi + S-Adenosyl-L-methionine + H+  (cytosol)
   Genes: 1580_._129_._peg_._463

5. 3-Mercaptolactate:NAD+ oxidoreductase, EC 1.1.1.27
   NAD + 3-Mercaptolactate <-> NADH + H+ + Mercaptopyruvate  (cytosol)
   Genes: 1580_._129_._peg_._10 or 1580_._129_._peg_._1293

6. S-Adenosyl-L-homocysteine hydrolase, EC 3.3.1.1
   H2O + S-Adenosyl-homocysteine <-> Homocysteine + Adenosine  (cytosol)
   Genes: 1580_._129_._peg_._2319

Subsystem: Cysteine and methionine metabolism